Transport, Inner Membrane in Achromobacter xylosoxidans (part 2 of 2)
Subsystem of Achromobacter xylosoxidans PCF1_G1417 (cristalzucsd/Achromobacter_xylosoxidans), a genome-scale metabolic model of Achromobacter xylosoxidans. It holds 270 reactions and 232 genes.
The model file names no subsystems; reactions are grouped by the subsystem or pathway that their identifiers have in BiGG, VMH, KEGG or MetaCyc, so a group may be only a fragment of its pathway.

- ATP [cytoplasm] + Phosphatidylethanolamine (didodecanoyl, n-C12:0) [cytoplasm] + H2O [cytoplasm] -> H+ [cytoplasm] + Phosphatidylethanolamine (didodecanoyl, n-C12:0) [periplasm] + ADP [cytoplasm] + Phosphate [cytoplasm]. Phosphatidylethanolamine transport via ABC system (n-C12:0, periplasm), encoded by fig|222.451.peg.5654.
- ATP [cytoplasm] + H2O [cytoplasm] + Phosphatidylethanolamine (dioctadecanoyl, n-C18:0) [cytoplasm] -> H+ [cytoplasm] + ADP [cytoplasm] + Phosphate [cytoplasm] + Phosphatidylethanolamine (dioctadecanoyl, n-C18:0) [periplasm]. Phosphatidylethanolamine transport via ABC system (n-C18:0, periplasm), encoded by fig|222.451.peg.5654.
- Fused thiol:disulfide interchange protein (reduced) [cytoplasm] + Protein disulfide isomerase II (oxidized) [periplasm] -> Fused thiol:disulfide interchange protein (oxidized) [cytoplasm] + Protein disulfide isomerase II (reduced) [periplasm]. Thiol:disulfide reductase (DsbC), encoded by fig|222.451.peg.1335.
- ATP [cytoplasm] + Phosphatidylethanolamine (dioctadec-11-enoyl, n-C18:1) [cytoplasm] + H2O [cytoplasm] -> H+ [cytoplasm] + ADP [cytoplasm] + Phosphate [cytoplasm] + Phosphatidylethanolamine (dioctadec-11-enoyl, n-C18:1) [periplasm]. Phosphatidylethanolamine transport via ABC system (n-C18:1, periplasm), encoded by fig|222.451.peg.5654.
- Fused thiol:disulfide interchange protein (reduced) [cytoplasm] + Periplasmic disulfide isomerase/thiol-disulphide oxidase (oxidized) [periplasm] -> Fused thiol:disulfide interchange protein (oxidized) [cytoplasm] + Periplasmic disulfide isomerase/thiol-disulphide oxidase (reduced) [periplasm]. Thiol:disulfide reductase (DsbG), encoded by fig|222.451.peg.2554 or fig|222.451.peg.1833.
- H+ [periplasm] + 5-Dehydro-D-gluconate [periplasm] <-> H+ [cytoplasm] + 5-Dehydro-D-gluconate [cytoplasm]. 5-Dehydro-D-gluconate transport via proton symport, reversible (periplasm), encoded by fig|222.451.peg.1550.
- Sodium [periplasm] + L-Alanine [periplasm] -> L-Alanine [cytoplasm] + Sodium [cytoplasm]. L-alanine transport in via sodium symport (periplasm), no gene assigned.
- Sodium [periplasm] + Propionate (n-C3:0) [periplasm] -> Propionate (n-C3:0) [cytoplasm] + Sodium [cytoplasm]. Na+/Propionate symporter (periplasm), encoded by fig|222.451.peg.3742.
- 2 H+ [periplasm] + D-Malate [periplasm] -> 2 H+ [cytoplasm] + D-Malate [cytoplasm]. D-Malate transport via proton symport (2 H) (periplasm), encoded by fig|222.451.peg.5581.
- H+ [periplasm] + Fructoselysine [periplasm] -> H+ [cytoplasm] + Fructoselysine [cytoplasm]. Fructoselysine transport via proton symport (periplasm), encoded by fig|222.451.peg.4465.
- H+ [periplasm] + Psicoselysine [periplasm] -> H+ [cytoplasm] + Psicoselysine [cytoplasm]. Psicoselysine transport via proton symport (periplasm), encoded by fig|222.451.peg.4465.
- Methanol [periplasm] <-> Methanol [cytoplasm]. Methanol reversible transport via diffusion (periplasm), spontaneous (no gene).
- Ethanol [periplasm] <-> Ethanol [cytoplasm]. Ethanol reversible transport via diffusion (periplasm), spontaneous (no gene).
- Phosphoenolpyruvate [cytoplasm] + 2 Deoxy D glucose [periplasm] -> 2 Deoxy D glucose 6 phosphate [cytoplasm] + Pyruvate [cytoplasm]. 2-Deoxy-D-glucose transport via PEP:Pyr PTS (periplasm), encoded by fig|222.451.peg.5422.
- Phosphoenolpyruvate [cytoplasm] + Arbutin [periplasm] -> Arbutin 6-phosphate [cytoplasm] + Pyruvate [cytoplasm]. Arbutin transport via PEP:Pyr PTS (periplasm), encoded by fig|222.451.peg.5422.
- Dimethyl sulfoxide [periplasm] <-> Dimethyl sulfoxide [cytoplasm]. Dimethyl sulfoxide transport via diffusion (periplasm), spontaneous (no gene).
- Pyridoxal [periplasm] -> Pyridoxal [cytoplasm]. Pyridoxal import, no gene assigned.
- Sodium [periplasm] + 2,3-Dioxo-L-gulonate [periplasm] -> 2,3-Dioxo-L-gulonate [cytoplasm] + Sodium [cytoplasm]. Na+/ 2,3-Dioxo-L-gulonate symport (periplasm), encoded by fig|222.451.peg.5447 and fig|222.451.peg.5448.
- Fluoride [cytoplasm] -> Fluoride [periplasm]. F- efflux transport, encoded by fig|222.451.peg.5465.
- Quinate [periplasm] <-> Quinate [cytoplasm]. Quinate transport (periplasm), no gene assigned.
- ATP [cytoplasm] + Glycerol 2-phosphate [periplasm] + H2O [cytoplasm] -> H+ [cytoplasm] + ADP [cytoplasm] + Phosphate [cytoplasm] + Glycerol 2-phosphate [cytoplasm]. Sn-Glycerol 2-phosphate transport via ABC system (periplasm), encoded by fig|222.451.peg.4516 and fig|222.451.peg.4513 and fig|222.451.peg.4514 and fig|222.451.peg.4515.
- L Cystine [cytoplasm] -> L Cystine [periplasm]. Cystine efflux transport, encoded by fig|222.451.peg.350.
- H+ [periplasm] + 4-Hydroxybenzoate [cytoplasm] -> H+ [cytoplasm] + 4-Hydroxybenzoate [periplasm]. 4-hydroxybenzoate transport out via antiporter, encoded by fig|222.451.peg.4319.
- H+ [periplasm] + L-Isoleucine [periplasm] -> H+ [cytoplasm] + L-Isoleucine [cytoplasm]. L-isoleucine reversible transport via proton symport (periplasm), no gene assigned.
- H+ [periplasm] + 1-O-methyl-Beta-D-glucuronate [periplasm] -> 1-O-methyl-Beta-D-glucuronate [cytoplasm] + H+ [cytoplasm]. 1-O-methyl-Beta-D-glucuronate transport via proton symport (periplasm), no gene assigned.
- Cu+ [cytoplasm] -> Cu+ [periplasm]. Copper transport out via permease (no H+), encoded by fig|222.451.peg.5129 or fig|222.451.peg.3029 or fig|222.451.peg.1527 or fig|222.451.peg.3029 or fig|222.451.peg.3292 or fig|222.451.peg.4695 or fig|222.451.peg.4695.
- H+ [periplasm] + Urate [periplasm] -> H+ [cytoplasm] + Urate [cytoplasm]. Uric acid transporter, encoded by fig|222.451.peg.2972 or fig|222.451.peg.2285.
- Methylphosphonic acid [periplasm] + ATP [cytoplasm] + H2O [cytoplasm] -> H+ [cytoplasm] + Methylphosphonic acid [cytoplasm] + ADP [cytoplasm] + Phosphate [cytoplasm]. Methylpshophonic acid abc transporter, encoded by fig|222.451.peg.2869 and fig|222.451.peg.2867 and (fig|222.451.peg.2868 or fig|222.451.peg.2868).
- L-Valine [periplasm] + H+ [periplasm] -> H+ [cytoplasm] + L-Valine [cytoplasm]. L-valine reversible transport via proton symport (periplasm), no gene assigned.
- (S)-Propane-1,2-diol [periplasm] <-> (S)-Propane-1,2-diol [cytoplasm]. (S)-Propane-1,2-diol facilitated transport (periplasm), no gene assigned.
- Fumarate [periplasm] + 3 H+ [periplasm] -> 3 H+ [cytoplasm] + Fumarate [cytoplasm]. Fumarate transport via proton symport (3 H) (periplasm), no gene assigned.
- 2-tetradec-7-enoyl-sn-glycerol 3-phosphate [periplasm] -> 2-tetradec-7-enoyl-sn-glycerol 3-phosphate [cytoplasm]. 2-Acyl-sn-glycero-3-phosphatidate (n-C14:1) transporter via facilitated diffusion (periplasm), encoded by fig|222.451.peg.439.
- 2-octadecanoyl-sn-glycerol 3-phosphate [periplasm] -> 2-octadecanoyl-sn-glycerol 3-phosphate [cytoplasm]. 2-Acyl-sn-glycero-3-phosphatidate (n-C18:0) transporter via facilitated diffusion (periplasm), encoded by fig|222.451.peg.439.
- 2-hexadecanoyl-sn-glycerol 3-phosphate [periplasm] -> 2-hexadecanoyl-sn-glycerol 3-phosphate [cytoplasm]. 2-Acyl-sn-glycero-3-phosphatidate (n-C16:0) transporter via facilitated diffusion (periplasm), encoded by fig|222.451.peg.439.
- 2-tetradecanoyl-sn-glycerol 3-phosphate [periplasm] -> 2-tetradecanoyl-sn-glycerol 3-phosphate [cytoplasm]. 2-Acyl-sn-glycero-3-phosphatidate (n-C14:0) transporter via facilitated diffusion (periplasm), encoded by fig|222.451.peg.439.
- 2-Acyl-sn-glycero-3-phosphoethanolamine (n-C18:1) [periplasm] -> 2-Acyl-sn-glycero-3-phosphoethanolamine (n-C18:1) [cytoplasm]. 2-Acyl-sn-glycero-3-phosphoethanolamine (n-C18:1) transporter via facilitated diffusion (periplasm), encoded by fig|222.451.peg.439.
- 2-Acyl-sn-glycero-3-phosphoglycerol (n-C12:0) [periplasm] -> 2-Acyl-sn-glycero-3-phosphoglycerol (n-C12:0) [cytoplasm]. 2-Acyl-sn-glycero-3-phosphoglycerol (n-C12:0) transporter via facilitated diffusion (periplasm), encoded by fig|222.451.peg.439.
- 2-octadec-11-enoyl-sn-glycerol 3-phosphate [periplasm] -> 2-octadec-11-enoyl-sn-glycerol 3-phosphate [cytoplasm]. 2-Acyl-sn-glycero-3-phosphatidate (n-C18:1) transporter via facilitated diffusion (periplasm), encoded by fig|222.451.peg.439.
- 2-hexadec-9-enoyl-sn-glycerol 3-phosphate [periplasm] -> 2-hexadec-9-enoyl-sn-glycerol 3-phosphate [cytoplasm]. 2-Acyl-sn-glycero-3-phosphatidate (n-C16:1) transporter via facilitated diffusion (periplasm), encoded by fig|222.451.peg.439.
- 2-Acyl-sn-glycero-3-phosphoethanolamine (n-C16:1) [periplasm] -> 2-Acyl-sn-glycero-3-phosphoethanolamine (n-C16:1) [cytoplasm]. 2-Acyl-sn-glycero-3-phosphoethanolamine (n-C16:1) transporter via facilitated diffusion (periplasm), encoded by fig|222.451.peg.439.
- 2-Acyl-sn-glycero-3-phosphoethanolamine (n-C14:1) [periplasm] -> 2-Acyl-sn-glycero-3-phosphoethanolamine (n-C14:1) [cytoplasm]. 2-Acyl-sn-glycero-3-phosphoethanolamine (n-C14:1) transporter via facilitated diffusion (periplasm), encoded by fig|222.451.peg.439.
- 2-Acyl-sn-glycero-3-phosphoethanolamine (n-C18:0) [periplasm] -> 2-Acyl-sn-glycero-3-phosphoethanolamine (n-C18:0) [cytoplasm]. 2-Acyl-sn-glycero-3-phosphoethanolamine (n-C18:0) transporter via facilitated diffusion (periplasm), encoded by fig|222.451.peg.439.
- 2-Acyl-sn-glycero-3-phosphoethanolamine (n-C16:0) [periplasm] -> 2-Acyl-sn-glycero-3-phosphoethanolamine (n-C16:0) [cytoplasm]. 2-Acyl-sn-glycero-3-phosphoethanolamine (n-C16:0) transporter via facilitated diffusion (periplasm), encoded by fig|222.451.peg.439.
- 2-Acyl-sn-glycero-3-phosphoethanolamine (n-C14:0) [periplasm] -> 2-Acyl-sn-glycero-3-phosphoethanolamine (n-C14:0) [cytoplasm]. 2-Acyl-sn-glycero-3-phosphoethanolamine (n-C14:0) transporter via facilitated diffusion (periplasm), encoded by fig|222.451.peg.439.
- 2-Acyl-sn-glycero-3-phosphoglycerol (n-C16:0) [periplasm] -> 2-Acyl-sn-glycero-3-phosphoglycerol (n-C16:0) [cytoplasm]. 2-Acyl-sn-glycero-3-phosphoglycerol (n-C16:0) transporter via facilitated diffusion (periplasm), encoded by fig|222.451.peg.439.
- 2-Acyl-sn-glycero-3-phosphoglycerol (n-C14:0) [periplasm] -> 2-Acyl-sn-glycero-3-phosphoglycerol (n-C14:0) [cytoplasm]. 2-Acyl-sn-glycero-3-phosphoglycerol (n-C14:0) transporter via facilitated diffusion (periplasm), encoded by fig|222.451.peg.439.
- 2-Acyl-sn-glycero-3-phosphoglycerol (n-C18:1) [periplasm] -> 2-Acyl-sn-glycero-3-phosphoglycerol (n-C18:1) [cytoplasm]. 2-Acyl-sn-glycero-3-phosphoglycerol (n-C18:1) transporter via facilitated diffusion (periplasm), encoded by fig|222.451.peg.439.
- 2-Acyl-sn-glycero-3-phosphoglycerol (n-C16:1) [periplasm] -> 2-Acyl-sn-glycero-3-phosphoglycerol (n-C16:1) [cytoplasm]. 2-Acyl-sn-glycero-3-phosphoglycerol (n-C16:1) transporter via facilitated diffusion (periplasm), encoded by fig|222.451.peg.439.
- 2-Acyl-sn-glycero-3-phosphoglycerol (n-C14:1) [periplasm] -> 2-Acyl-sn-glycero-3-phosphoglycerol (n-C14:1) [cytoplasm]. 2-Acyl-sn-glycero-3-phosphoglycerol (n-C14:1) transporter via facilitated diffusion (periplasm), encoded by fig|222.451.peg.439.
- 2-Acyl-sn-glycero-3-phosphoglycerol (n-C18:0) [periplasm] -> 2-Acyl-sn-glycero-3-phosphoglycerol (n-C18:0) [cytoplasm]. 2-Acyl-sn-glycero-3-phosphoglycerol (n-C18:0) transporter via facilitated diffusion (periplasm), encoded by fig|222.451.peg.439.
- 2-dodecanoyl-sn-glycerol 3-phosphate [periplasm] -> 2-dodecanoyl-sn-glycerol 3-phosphate [cytoplasm]. 2-Acyl-sn-glycero-3-phosphatidate (n-C12:0) transporter via facilitated diffusion (periplasm), encoded by fig|222.451.peg.439.
- 2-Acyl-sn-glycero-3-phosphoethanolamine (n-C12:0) [periplasm] -> 2-Acyl-sn-glycero-3-phosphoethanolamine (n-C12:0) [cytoplasm]. 2-Acyl-sn-glycero-3-phosphoethanolamine (n-C12:0) transporter via facilitated diffusion (periplasm), encoded by fig|222.451.peg.439.
- H+ [periplasm] + 3-(3-hydroxy-phenyl)propionate [periplasm] <-> H+ [cytoplasm] + 3-(3-hydroxy-phenyl)propionate [cytoplasm]. 3-(3-hydroxyphenyl)propionate transport via proton symport, reversible (periplasm), encoded by fig|222.451.peg.2989.
- Phenylpropanoate [periplasm] + H+ [periplasm] <-> H+ [cytoplasm] + Phenylpropanoate [cytoplasm]. 3-phenylpropionate transport via proton symport, reversible (periplasm), encoded by fig|222.451.peg.4903.
- H+ [periplasm] + 3-hydroxycinnamic acid [periplasm] <-> H+ [cytoplasm] + 3-hydroxycinnamic acid [cytoplasm]. 3-hydroxycinnamic acid transport via proton symport, reversible (periplasm), encoded by fig|222.451.peg.2989.
- H+ [periplasm] + Cyanate [periplasm] -> H+ [cytoplasm] + Cyanate [cytoplasm]. Cyanate transport via proton symport (periplasm), encoded by fig|222.451.peg.2640.
- Poly-?-1,6-N-acetyl-D-glucosamine [cytoplasm] -> Poly-?-1,6-N-acetyl-D-glucosamine [periplasm]. Transport of poly-?-1,6-N-acetyl-D-glucosamine (poly-?-1,6-N-acetyl-D-glucosamine synthase), encoded by fig|222.451.peg.5355.
- ATP [cytoplasm] + H2O [cytoplasm] + Ethanesulfonate [periplasm] -> H+ [cytoplasm] + ADP [cytoplasm] + Phosphate [cytoplasm] + Ethanesulfonate [cytoplasm]. Ethanesulfonate transport via ABC system (periplasm), encoded by fig|222.451.peg.1374 and fig|222.451.peg.1379 and fig|222.451.peg.1381.
- H+ [periplasm] + Allantoin [periplasm] <-> H+ [cytoplasm] + Allantoin [cytoplasm]. Allantoin transport in via proton symport (periplasm), encoded by fig|222.451.peg.3947.
- H+ [periplasm] + Guanosine [cytoplasm] -> H+ [cytoplasm] + Guanosine [periplasm]. Guanosine transport out via proton antiport (periplasm), encoded by fig|222.451.peg.5175.
- (2R,4S)-2-methyl-2,3,3,4-tetrahydroxytetrahydrofuran [periplasm] + ATP [cytoplasm] + H2O [cytoplasm] -> H+ [cytoplasm] + (2R,4S)-2-methyl-2,3,3,4-tetrahydroxytetrahydrofuran [cytoplasm] + ADP [cytoplasm] + Phosphate [cytoplasm]. Autoinducer-2 ABC transporter, encoded by fig|222.451.peg.3074.
- N,N'-diacetylchitobiose [periplasm] + Phosphoenolpyruvate [cytoplasm] -> Diacetylchitobiose-6-phosphate [cytoplasm] + Pyruvate [cytoplasm]. Chitobiose transport via PEP:Pyr PTS (periplasm), encoded by fig|222.451.peg.5422 and fig|222.451.peg.2647.
- 2 H+ [periplasm] + Orotate [periplasm] -> 2 H+ [cytoplasm] + Orotate [cytoplasm]. Orotate transport via proton symport (2 H) (periplasm), encoded by fig|222.451.peg.2580.
- ATP [cytoplasm] + H2O [cytoplasm] + D-Glucose [periplasm] -> H+ [cytoplasm] + ADP [cytoplasm] + Phosphate [cytoplasm] + D-Glucose [cytoplasm]. D-glucose transport via ABC system (periplasm) (EC 3.6.3.17), encoded by fig|222.451.peg.3074 and fig|222.451.peg.3073.
- Phosphoenolpyruvate [cytoplasm] + Cellobiose [extracellular] -> 6-Phospho-beta-D-glucosyl-(1,4)-D-glucose [cytoplasm] + Pyruvate [cytoplasm]. Cellobiose transport via PEPPyr PTS, encoded by fig|222.451.peg.5422 and fig|222.451.peg.2647.
- Arsenite [cytoplasm] + ATP [cytoplasm] + H2O [cytoplasm] -> H+ [cytoplasm] + ADP [cytoplasm] + Phosphate [cytoplasm] + Arsenite [periplasm]. Arsenite efflux via ATP hydrolysis (periplasm) (EC 3.6.3.16), encoded by fig|222.451.peg.3189.
- D-Galactose [periplasm] + ATP [cytoplasm] + H2O [cytoplasm] -> H+ [cytoplasm] + ADP [cytoplasm] + Phosphate [cytoplasm] + D-Galactose [cytoplasm]. D-galactose transport via ABC system (periplasm) (EC 3.6.3.17), encoded by fig|222.451.peg.3073 and fig|222.451.peg.3074.
- ATP [cytoplasm] + D-Ribose [periplasm] + H2O [cytoplasm] -> H+ [cytoplasm] + D-Ribose [cytoplasm] + ADP [cytoplasm] + Phosphate [cytoplasm]. D-ribose transport via ABC system (periplasm) (EC 3.6.3.17), encoded by (fig|222.451.peg.2278 and fig|222.451.peg.3074) or (fig|222.451.peg.3073 and fig|222.451.peg.3074).
- ATP [cytoplasm] + Adenosylcobalamin [periplasm] + H2O [cytoplasm] -> Adenosylcobalamin [cytoplasm] + H+ [cytoplasm] + ADP [cytoplasm] + Phosphate [cytoplasm]. Adenosylcobalamin transport via ABC system (periplasm), encoded by fig|222.451.peg.2730 and fig|222.451.peg.2731.
- Sodium [periplasm] + L-Proline [periplasm] -> L-Proline [cytoplasm] + Sodium [cytoplasm]. Na+/Proline-L symporter (periplasm), encoded by fig|222.451.peg.1437.
- ATP [cytoplasm] + H2O [cytoplasm] + Coprogen [periplasm] -> H+ [cytoplasm] + ADP [cytoplasm] + Phosphate [cytoplasm] + Coprogen [cytoplasm]. Coprogen transport via ABC system (periplasm), encoded by fig|222.451.peg.2730 and fig|222.451.peg.4776.
- D-Allose [periplasm] + ATP [cytoplasm] + H2O [cytoplasm] -> H+ [cytoplasm] + D-Allose [cytoplasm] + ADP [cytoplasm] + Phosphate [cytoplasm]. D-allose transport via ABC system (periplasm), encoded by fig|222.451.peg.3074.
- ATP [cytoplasm] + D-Xylose [periplasm] + H2O [cytoplasm] -> H+ [cytoplasm] + ADP [cytoplasm] + Phosphate [cytoplasm] + D-Xylose [cytoplasm]. D-xylose transport via ABC system (periplasm), encoded by fig|222.451.peg.3075 and fig|222.451.peg.3074 and fig|222.451.peg.3073.
- D-Alanyl-D-alanine [periplasm] + ATP [cytoplasm] + H2O [cytoplasm] -> H+ [cytoplasm] + ADP [cytoplasm] + Phosphate [cytoplasm] + D-Alanyl-D-alanine [cytoplasm]. D-alanyl-D-alanine (DalaDala) transport via ABC system (periplasm), encoded by (fig|222.451.peg.5263 and fig|222.451.peg.5104 and fig|222.451.peg.4634 and fig|222.451.peg.337) or (fig|222.451.peg.5260 and fig|222.451.peg.336 and fig|222.451.peg.5690 and fig|222.451.peg.5103).
- ATP [cytoplasm] + L-Prolinylglycine [periplasm] + H2O [cytoplasm] -> L-Prolinylglycine [cytoplasm] + H+ [cytoplasm] + ADP [cytoplasm] + Phosphate [cytoplasm]. L-Prolinylglycine (Pro-Gly) transport via ABC system (periplasm), encoded by (fig|222.451.peg.5263 and fig|222.451.peg.5104 and fig|222.451.peg.4634 and fig|222.451.peg.337) or (fig|222.451.peg.5260 and fig|222.451.peg.336 and fig|222.451.peg.5690 and fig|222.451.peg.5103).
- ATP [cytoplasm] + Cys Gly [periplasm] + H2O [cytoplasm] -> H+ [cytoplasm] + Cys Gly [cytoplasm] + ADP [cytoplasm] + Phosphate [cytoplasm]. L-Cysteinylglycine (Cys-Gly) transport via ABC system (periplasm), encoded by fig|222.451.peg.5263 and (fig|222.451.peg.333 or fig|222.451.peg.333 or fig|222.451.peg.5260).
- H+ [periplasm] + D-Alanine [periplasm] -> H+ [cytoplasm] + D-Alanine [cytoplasm]. D-alanine transport in via proton symport (periplasm), encoded by fig|222.451.peg.1418.
- H+ [periplasm] + Beta-Alanine [periplasm] -> Beta-Alanine [cytoplasm] + H+ [cytoplasm]. Beta-alanine transport in via proton symport (periplasm), encoded by fig|222.451.peg.1418.
- H+ [periplasm] + L-Alanine [periplasm] -> H+ [cytoplasm] + L-Alanine [cytoplasm]. L-alanine transport in via proton symport (periplasm), encoded by fig|222.451.peg.1418.
- H+ [periplasm] + D-Serine [periplasm] -> H+ [cytoplasm] + D-Serine [cytoplasm]. D-serine transport in via proton symport (periplasm), encoded by fig|222.451.peg.1418.
- H+ [periplasm] + L-Asparagine [periplasm] <-> H+ [cytoplasm] + L-Asparagine [cytoplasm]. L-asparagine reversible transport via proton symport (periplasm), encoded by fig|222.451.peg.1418.
- H+ [periplasm] + Xanthosine [periplasm] <-> H+ [cytoplasm] + Xanthosine [cytoplasm]. Xanthosine transport via proton symport (periplasm), encoded by fig|222.451.peg.1667.
- ATP [cytoplasm] + H2O [cytoplasm] + Thiamin [periplasm] -> H+ [cytoplasm] + ADP [cytoplasm] + Phosphate [cytoplasm] + Thiamin [cytoplasm]. Thiamine transport via ABC system (periplasm), encoded by fig|222.451.peg.1687.
- ATP [cytoplasm] + H2O [cytoplasm] + Protoheme [cytoplasm] -> H+ [cytoplasm] + Protoheme [periplasm] + ADP [cytoplasm] + Phosphate [cytoplasm]. Protoheme transport via ABC system (periplasm) (EC 3.6.3.41), encoded by (fig|222.451.peg.5250 or fig|222.451.peg.5248) and fig|222.451.peg.5246 and fig|222.451.peg.5247 and fig|222.451.peg.5248.
- Maltotetraose [periplasm] + ATP [cytoplasm] + H2O [cytoplasm] -> H+ [cytoplasm] + ADP [cytoplasm] + Phosphate [cytoplasm] + Maltotetraose [cytoplasm]. Maltotetraose transport via ABC system (periplasm) (EC 3.6.3), encoded by fig|222.451.peg.1649 and fig|222.451.peg.1158 and fig|222.451.peg.1157 and fig|222.451.peg.1104 and fig|222.451.peg.1102 and fig|222.451.peg.517 and fig|222.451.peg.5532 and fig|222.451.peg.5373 and fig|222.451.peg.4847 and fig|222.451.peg.4737 and fig|222.451.peg.4391 and fig|222.451.peg.4145 and fig|222.451.peg.2968 and fig|222.451.peg.2954 and fig|222.451.peg.2236 and fig|222.451.peg.2235.
- ATP [cytoplasm] + Maltotriose [periplasm] + H2O [cytoplasm] -> H+ [cytoplasm] + ADP [cytoplasm] + Phosphate [cytoplasm] + Maltotriose [cytoplasm]. Maltotriose transport via ABC system (periplasm) (EC 3.6.3), encoded by fig|222.451.peg.1649 and fig|222.451.peg.1158 and fig|222.451.peg.1157 and fig|222.451.peg.1104 and fig|222.451.peg.1102 and fig|222.451.peg.517 and fig|222.451.peg.5532 and fig|222.451.peg.5373 and fig|222.451.peg.4847 and fig|222.451.peg.4737 and fig|222.451.peg.4391 and fig|222.451.peg.4145 and fig|222.451.peg.2968 and fig|222.451.peg.2954 and fig|222.451.peg.2236 and fig|222.451.peg.2235.
- ATP [cytoplasm] + H2O [cytoplasm] + Maltohexaose [periplasm] -> H+ [cytoplasm] + ADP [cytoplasm] + Phosphate [cytoplasm] + Maltohexaose [cytoplasm]. Maltohexaose transport via ABC system (periplasm), encoded by fig|222.451.peg.1649 and fig|222.451.peg.1158 and fig|222.451.peg.1157 and fig|222.451.peg.1104 and fig|222.451.peg.1102 and fig|222.451.peg.517 and fig|222.451.peg.5532 and fig|222.451.peg.5373 and fig|222.451.peg.4847 and fig|222.451.peg.4737 and fig|222.451.peg.4391 and fig|222.451.peg.4145 and fig|222.451.peg.2968 and fig|222.451.peg.2954 and fig|222.451.peg.2236 and fig|222.451.peg.2235.
- Maltose [periplasm] + ATP [cytoplasm] + H2O [cytoplasm] -> H+ [cytoplasm] + Maltose [cytoplasm] + ADP [cytoplasm] + Phosphate [cytoplasm]. Maltose transport via ABC system (periplasm) (EC 3.6.3.19), encoded by fig|222.451.peg.1649 and fig|222.451.peg.1158 and fig|222.451.peg.1157 and fig|222.451.peg.1104 and fig|222.451.peg.1102 and fig|222.451.peg.517 and fig|222.451.peg.5532 and fig|222.451.peg.5373 and fig|222.451.peg.4847 and fig|222.451.peg.4737 and fig|222.451.peg.4391 and fig|222.451.peg.4145 and fig|222.451.peg.2968 and fig|222.451.peg.2954 and fig|222.451.peg.2236 and fig|222.451.peg.2235.
- ATP [cytoplasm] + L-Threonine [periplasm] + H2O [cytoplasm] -> L-Threonine [cytoplasm] + H+ [cytoplasm] + ADP [cytoplasm] + Phosphate [cytoplasm]. L-threonine transport via ABC system (periplasm), encoded by (fig|222.451.peg.72 or fig|222.451.peg.4524 or fig|222.451.peg.4524 or fig|222.451.peg.4439 or fig|222.451.peg.3747 or fig|222.451.peg.2209 or fig|222.451.peg.2172) and (fig|222.451.peg.4523 or fig|222.451.peg.4438 or fig|222.451.peg.3746 or fig|222.451.peg.3058 or fig|222.451.peg.2210 or fig|222.451.peg.2173) and (fig|222.451.peg.4522 or fig|222.451.peg.3745 or fig|222.451.peg.2211) and (fig|222.451.peg.4521 or fig|222.451.peg.3744 or fig|222.451.peg.2212) and (fig|222.451.peg.4520 or fig|222.451.peg.4508).
- L-Threonine [cytoplasm] + H+ [periplasm] -> H+ [cytoplasm] + L-Threonine [periplasm]. L-threonine efflux transport via proton antiport (periplasm), encoded by fig|222.451.peg.2143.
- Sodium [periplasm] + L-Threonine [periplasm] -> L-Threonine [cytoplasm] + Sodium [cytoplasm]. L-threonine  via sodium symport (periplasm), encoded by fig|222.451.peg.4630.
- H+ [periplasm] + L-Threonine [periplasm] -> L-Threonine [cytoplasm] + H+ [cytoplasm]. L-threonine reversible transport via proton symport (periplasm), encoded by fig|222.451.peg.5167 or fig|222.451.peg.5002.
- ATP [cytoplasm] + H2O [cytoplasm] + L-Arginine [periplasm] -> H+ [cytoplasm] + L-Arginine [cytoplasm] + ADP [cytoplasm] + Phosphate [cytoplasm]. L-arginine transport via ABC system (periplasm) (EC 3.6.3.21), encoded by (fig|222.451.peg.4957 and fig|222.451.peg.2707 and fig|222.451.peg.2708) or (fig|222.451.peg.3764 and fig|222.451.peg.2707 and fig|222.451.peg.4778 and fig|222.451.peg.4957 and fig|222.451.peg.4777).
- Agmatine [cytoplasm] + L-Arginine [periplasm] <-> L-Arginine [cytoplasm] + Agmatine [periplasm]. Arginine/agmatine antiport (periplasm), encoded by fig|222.451.peg.761.
- L-Arginine [cytoplasm] + H+ [periplasm] -> H+ [cytoplasm] + L-Arginine [periplasm]. L-arginine transport out via proton antiport (cytoplasm to periplasm), encoded by fig|222.451.peg.2992 or fig|222.451.peg.2019.
- ATP [cytoplasm] + Choline [periplasm] + H2O [cytoplasm] -> H+ [cytoplasm] + Choline [cytoplasm] + ADP [cytoplasm] + Phosphate [cytoplasm]. Choline transport via ABC system (periplasm), encoded by fig|222.451.peg.3066 and fig|222.451.peg.3067 and fig|222.451.peg.3068.
- H+ [periplasm] + Choline [cytoplasm] -> H+ [cytoplasm] + Choline [periplasm]. Choline transport via proton antiport (periplasm), encoded by fig|222.451.peg.595.
- H+ [periplasm] + Choline [periplasm] -> H+ [cytoplasm] + Choline [cytoplasm]. Choline transport via proton symport (periplasm), encoded by fig|222.451.peg.486.
- ATP [cytoplasm] + L-Cysteine [periplasm] + H2O [cytoplasm] -> H+ [cytoplasm] + ADP [cytoplasm] + Phosphate [cytoplasm] + L-Cysteine [cytoplasm]. L-cysteine uptake via ABC system (periplasm) (EC 3.6.3.21), encoded by fig|222.451.peg.5521 and fig|222.451.peg.2708 and fig|222.451.peg.2707.
- L-Cysteine [cytoplasm] + ATP [cytoplasm] + H2O [cytoplasm] -> H+ [cytoplasm] + ADP [cytoplasm] + Phosphate [cytoplasm] + L-Cysteine [periplasm]. L-cysteine export via ABC system (cytoplasm to periplasm) (EC 3.6.3.21), encoded by fig|222.451.peg.5182 and fig|222.451.peg.2064.
- L-Cysteine [cytoplasm] -> L-Cysteine [periplasm]. L-cysteine export via facilitated transport, encoded by fig|222.451.peg.1707 or fig|222.451.peg.2019 or fig|222.451.peg.1613 or fig|222.451.peg.1595 or fig|222.451.peg.1567 or fig|222.451.peg.936 or fig|222.451.peg.5297 or fig|222.451.peg.4666 or fig|222.451.peg.3575 or fig|222.451.peg.3211 or fig|222.451.peg.2146 or fig|222.451.peg.2091 or fig|222.451.peg.2091.
- Formate [cytoplasm] -> Formate [periplasm]. Formate transport via diffusion (cytoplasm to periplasm), no gene assigned.
- H+ [periplasm] + Formate [periplasm] -> H+ [cytoplasm] + Formate [cytoplasm]. Formate transport via proton symport (uptake only, periplasm), encoded by fig|222.451.peg.2777.
- L-Carnitine [periplasm] + D-Carnitine [cytoplasm] -> D-Carnitine [periplasm] + L-Carnitine [cytoplasm]. L-carnitine/D-carnitine antiporter (periplasm), encoded by fig|222.451.peg.486.
- H+ [periplasm] + D-Carnitine [periplasm] <-> H+ [cytoplasm] + D-Carnitine [cytoplasm]. D-carnitine outward transport (H+ antiport), encoded by fig|222.451.peg.2990.
- ATP [cytoplasm] + H2O [cytoplasm] + L-Leucine [periplasm] -> H+ [cytoplasm] + ADP [cytoplasm] + Phosphate [cytoplasm] + L-Leucine [cytoplasm]. L-leucine transport via ABC system (periplasm), encoded by (fig|222.451.peg.72 or fig|222.451.peg.4524 or fig|222.451.peg.4524 or fig|222.451.peg.4439 or fig|222.451.peg.3747 or fig|222.451.peg.2209 or fig|222.451.peg.2172) and (fig|222.451.peg.4523 or fig|222.451.peg.4438 or fig|222.451.peg.3746 or fig|222.451.peg.3058 or fig|222.451.peg.2210 or fig|222.451.peg.2173) and (fig|222.451.peg.4522 or fig|222.451.peg.3745 or fig|222.451.peg.2211) and (fig|222.451.peg.4521 or fig|222.451.peg.3744 or fig|222.451.peg.2212) and (fig|222.451.peg.4520 or fig|222.451.peg.4508).
- H+ [periplasm] + L-Leucine [cytoplasm] -> H+ [cytoplasm] + L-Leucine [periplasm]. L-leucine transport out via proton antiport (periplasm), encoded by fig|222.451.peg.3211.
- ATP [cytoplasm] + L-Methionine [periplasm] + H2O [cytoplasm] -> H+ [cytoplasm] + ADP [cytoplasm] + L-Methionine [cytoplasm] + Phosphate [cytoplasm]. L-methionine transport via ABC system (periplasm), encoded by ((fig|222.451.peg.1383 or fig|222.451.peg.1375 or fig|222.451.peg.846 or fig|222.451.peg.4539 or fig|222.451.peg.3599 or fig|222.451.peg.2153 or fig|222.451.peg.2039) and (fig|222.451.peg.1377 or fig|222.451.peg.849 or fig|222.451.peg.848)) or fig|222.451.peg.1376 or fig|222.451.peg.847 or fig|222.451.peg.3600.
- H+ [periplasm] + L-Methionine [cytoplasm] -> H+ [cytoplasm] + L-Methionine [periplasm]. L-methionine tranport out via proton antiport (periplasm), encoded by fig|222.451.peg.3211.
- Sodium [periplasm] + L-Serine [periplasm] -> L-Serine [cytoplasm] + Sodium [cytoplasm]. L-serine via sodium symport (periplasm), no gene assigned.
- L-Serine [cytoplasm] -> L-Serine [periplasm]. L-serine export via facilitated transport, encoded by fig|222.451.peg.1707.
- H+ [periplasm] + L-Serine [periplasm] -> H+ [cytoplasm] + L-Serine [cytoplasm]. L-serine reversible transport via proton symport (periplasm), no gene assigned.
- ATP [cytoplasm] + H2O [cytoplasm] + Glycine betaine [periplasm] -> H+ [cytoplasm] + Glycine betaine [cytoplasm] + ADP [cytoplasm] + Phosphate [cytoplasm]. Glycine betaine transport via ABC system (periplasm), encoded by fig|222.451.peg.3067.
- Glycine betaine [cytoplasm] + H+ [periplasm] -> H+ [cytoplasm] + Glycine betaine [periplasm]. Glycine betaine transport via proton antiport (periplasm), encoded by fig|222.451.peg.3067.
- H+ [periplasm] + Glycine betaine [periplasm] -> H+ [cytoplasm] + Glycine betaine [cytoplasm]. Glycine betaine transport via proton symport (periplasm), encoded by (fig|222.451.peg.4744 and fig|222.451.peg.2990) or fig|222.451.peg.486.
- ATP [cytoplasm] + H2O [cytoplasm] + L-Lysine [periplasm] -> H+ [cytoplasm] + ADP [cytoplasm] + Phosphate [cytoplasm] + L-Lysine [cytoplasm]. L-lysine transport via ABC system (periplasm) (EC 3.6.3.21), encoded by fig|222.451.peg.3764 and fig|222.451.peg.2707 and fig|222.451.peg.2708.
- H+ [periplasm] + L-Lysine [cytoplasm] -> H+ [cytoplasm] + L-Lysine [periplasm]. L-lysine transport out via proton antiport (cytoplasm to periplasm), encoded by fig|222.451.peg.2992 or fig|222.451.peg.2019 or fig|222.451.peg.1613 or fig|222.451.peg.1595 or fig|222.451.peg.1567 or fig|222.451.peg.936 or fig|222.451.peg.5297 or fig|222.451.peg.4666 or fig|222.451.peg.3575 or fig|222.451.peg.3211 or fig|222.451.peg.2146 or fig|222.451.peg.2091 or fig|222.451.peg.2091.
- H+ [periplasm] + L-Lysine [periplasm] -> H+ [cytoplasm] + L-Lysine [cytoplasm]. L-lysine transport in via proton symport (periplasm), encoded by fig|222.451.peg.4465 or fig|222.451.peg.4311.
- ATP [cytoplasm] + Spermidine [periplasm] + H2O [cytoplasm] -> H+ [cytoplasm] + ADP [cytoplasm] + Phosphate [cytoplasm] + Spermidine [cytoplasm]. Spermidine transport via ABC system (periplasm) (EC 3.6.3.31), encoded by (fig|222.451.peg.5683 and fig|222.451.peg.5680 and fig|222.451.peg.3017 and fig|222.451.peg.5681) or fig|222.451.peg.3016.
- H+ [periplasm] + Spermidine [cytoplasm] -> H+ [cytoplasm] + Spermidine [periplasm]. Spermidine transport out via proton antiport (periplasm), encoded by fig|222.451.peg.595.
- H+ [periplasm] + Uracil [periplasm] -> H+ [cytoplasm] + Uracil [cytoplasm]. Uracil transport in via proton symport (periplasm), encoded by fig|222.451.peg.2972 or fig|222.451.peg.2972.
- Uracil [cytoplasm] -> Uracil [periplasm]. Uracil export via facillitated diffusion (periplasm), no gene assigned.
- ATP [cytoplasm] + H2O [cytoplasm] + Reduced glutathione [periplasm] -> H+ [cytoplasm] + Reduced glutathione [cytoplasm] + ADP [cytoplasm] + Phosphate [cytoplasm]. Reduced glutathione via ABC system (periplasm), encoded by fig|222.451.peg.335 and fig|222.451.peg.336 and (fig|222.451.peg.338 or fig|222.451.peg.338 or fig|222.451.peg.338 or fig|222.451.peg.5102) and fig|222.451.peg.337.
- Reduced glutathione [cytoplasm] + ATP [cytoplasm] + H2O [cytoplasm] -> H+ [cytoplasm] + ADP [cytoplasm] + Phosphate [cytoplasm] + Reduced glutathione [periplasm]. Glutathione export via ABC system (cytoplasm to periplasm), encoded by fig|222.451.peg.2065 and (fig|222.451.peg.2064 or fig|222.451.peg.2064).
- H+ [periplasm] + Glycine [periplasm] -> H+ [cytoplasm] + Glycine [cytoplasm]. Glycine transport in via proton symport (periplasm), encoded by fig|222.451.peg.486 or fig|222.451.peg.1418.
- Glycine [cytoplasm] <-> Glycine [periplasm]. Glycine transport via facillitated diffusion, encoded by fig|222.451.peg.3808.
- L-Tryptophan [cytoplasm] -> L-Tryptophan [periplasm]. L-tryptophan transport out (periplasm), encoded by fig|222.451.peg.5.
- H+ [periplasm] + L-Tryptophan [periplasm] <-> H+ [cytoplasm] + L-Tryptophan [cytoplasm]. L-tryptophan reversible transport via proton symport (periplasm), encoded by fig|222.451.peg.1418.
- L-Tyrosine [cytoplasm] -> L-Tyrosine [periplasm]. L-tyrosine transport out (periplasm), encoded by fig|222.451.peg.5.
- L-Tyrosine [periplasm] + H+ [periplasm] <-> H+ [cytoplasm] + L-Tyrosine [cytoplasm]. L-tyrosine reversible transport via proton symport (periplasm), encoded by fig|222.451.peg.1418.
- L-Phenylalanine [cytoplasm] -> L-Phenylalanine [periplasm]. L-phenylalanine transport out (periplasm), encoded by fig|222.451.peg.5.
- H+ [periplasm] + L-Phenylalanine [periplasm] <-> H+ [cytoplasm] + L-Phenylalanine [cytoplasm]. L-phenylalanine reversible transport via proton symport (periplasm), encoded by fig|222.451.peg.1418.
- H+ [periplasm] + Manganese [periplasm] -> H+ [cytoplasm] + Manganese [cytoplasm]. Manganese (Mn+2) transport in via proton symport (periplasm), encoded by fig|222.451.peg.3757.
- Manganese [cytoplasm] -> Manganese [periplasm]. Manganese transport in via permease (no H+), encoded by fig|222.451.peg.3239.
- H+ [periplasm] + Inosine [cytoplasm] -> H+ [cytoplasm] + Inosine [periplasm]. Inosine transport out via proton antiport (perisplasm), encoded by fig|222.451.peg.5175.
- H+ [periplasm] + Inosine [periplasm] -> H+ [cytoplasm] + Inosine [cytoplasm]. Inosine transport in via proton symport (periplasm), encoded by fig|222.451.peg.1668 and fig|222.451.peg.1665.